beta-Alanine metabolism in Lacticaseibacillus rhamnosus
Subsystem of Lactobacillus_rhamnosus (ChildrenGutMicrobialGEMs), a genome-scale metabolic model of Lacticaseibacillus rhamnosus. It holds 3 reactions.

- CoA + NAD + 3-Oxopropanoate <=> CO2 + Acetyl-CoA + NADH in the cyrosol. 3-Oxopropanoate:NAD+ oxidoreductase (decarboxylating, (EC 1.2.1.18), no gene assigned.
- L-Glutamate + 3-Oxopropanoate => 2-Oxoglutarate + beta-Alanine in the cyrosol. 3-Aminopropanoate:2-oxoglutarate aminotransferase (EC 2.6.1.19), encoded by unknown gene.
- ATP + Pantoate + beta-Alanine => AMP + PPi + PAN in the cyrosol. Pantoate beta alanine ligase AMP forming (EC 6.3.2.1), encoded by unknown gene.